Cardiolipin Biosynthesis CL(i-15:0/17:0/a-17:0/i-18:0) (SMP0691605)

Organism: Rattus norvegicus
Category: Metabolite Pathway / Metabolic
Propagated by homology from SMP0237710

Summary
Cardiolipin (CL) is an important component of the inner mitochondrial membrane where it constitutes about 20% of the total lipid composition. It is essential for the optimal function of numerous enzymes that are involved in mitochondrial energy metabolism (Wikipedia). Cardiolipin biosynthesis occurs mainly in the mitochondria, but there also exists an alternative synthesis route for CDP-diacylglycerol that takes place in the endoplasmic reticulum. This second route may supplement this pathway. All membrane-localized enzymes are coloured dark green in the image. First, dihydroxyacetone phosphate (or glycerone phosphate) from glycolysis is used by the cytosolic enzyme glycerol-3-phosphate dehydrogenase [NAD(+)] to synthesize sn-glycerol 3-phosphate. Second, the mitochondrial outer membrane enzyme glycerol-3-phosphate acyltransferase esterifies an acyl-group to the sn-1 position of sn-glycerol 3-phosphate to form 1-acyl-sn-glycerol 3-phosphate (lysophosphatidic acid or LPA). Third, the enzyme 1-acyl-sn-glycerol-3-phosphate acyltransferase converts LPA into phosphatidic acid (PA or 1,2-diacyl-sn-glycerol 3-phosphate) by esterifying an acyl-group to the sn-2 position of the glycerol backbone. PA is then transferred to the inner mitochondrial membrane to continue cardiolipin synthesis. Fourth, magnesium-dependent phosphatidate cytidylyltransferase catalyzes the conversion of PA into CDP-diacylglycerol. Fifth, CDP-diacylglycerol--glycerol-3-phosphate 3-phosphatidyltransferase synthesizes phosphatidylglycerophosphate (PGP). Sixth, phosphatidylglycerophosphatase and protein-tyrosine phosphatase dephosphorylates PGP to form phosphatidylglycerol (PG). Last, cardiolipin synthase catalyzes the synthesis of cardiolipin by transferring a phosphatidyl group from a second CDP-diacylglycerol to PG. It requires a divalent metal cation cofactor.

References
PMID 15057822, PMID 22673903, PMID 15489334, PMID 15632090